SRR9206107.asm1 (Gibbons-Lab/2021_microbiome_course_data): Starch and sucrose metabolism
Organism: an organism or community that the file does not name
5 reactions and 6 genes.
The model file names no subsystems; reactions are grouped by the subsystem or pathway that their identifiers have in BiGG, VMH, KEGG or MetaCyc, so a group may be only a fragment of its pathway.

reaction | equation | compartment | EC | gene rule | PMID
BGLA: Beta-glucosidase | Cellobiose + H2O <-> 2 D-Glucose | cytosol | 3.2.1.21, 3.2.1.74 | k141_61_49 or k141_7_38 | -
MAL6PG: Maltose 6  phosphate glucosidase | H2O + Maltose 6'-phosphate <-> D-Glucose 6-phosphate + D-Glucose | cytosol | 3.2.1.122 | - | -
BGLK: Beta-glucoside kinase | ATP + Cellobiose + H2O -> ADP + D-Glucose 6-phosphate + D-Glucose + H+ | cytosol | - | k141_50_77 | -
MALT: Alpha glucosidase | H2O + Maltose -> 2 D-Glucose | cytosol | 3.2.1.20 | k141_90_131 or k141_90_46 | -
MPL: Maltose phosphorylase | Maltose + Phosphate -> Beta D Glucose 1 phosphate + D-Glucose | cytosol | 2.4.1.8 | k141_90_32 | -

Genes: k141_61_49, k141_7_38, k141_50_77, k141_90_131, k141_90_46, k141_90_32